phaeogem Thalassiosira pseudonana: norspermidine biosynthesis
Organism: Thalassiosira pseudonana
3 reactions and 6 genes.

reaction | equation | compartment | EC | gene rule | PMID
L-2,4-diaminobutanoate carboxy-lyase | H+ + L-2,4-diaminobutanoate => propane-1,3-diamine + CO2 | cytosol | - | THAPSDRAFT_14772 | -
aspartate-semialdehyde dehydrogenase | L-aspartate 4-semialdehyde + phosphate + NADP+ <=> L-aspartyl-4-phosphate + NADPH + H+ | cytosol | - | THAPSDRAFT_32577 | -
bifunctional aspartokinase/homoserine dehydrogenase | L-aspartate + ATP => L-aspartyl-4-phosphate + ADP | cytosol | - | (THAPS_29008) or (THAPSDRAFT_269371) or (THAPSDRAFT_5630) or (THAPSDRAFT_bd1023) | -

Genes: THAPSDRAFT_14772, THAPSDRAFT_32577, THAPS_29008, THAPSDRAFT_269371, THAPSDRAFT_5630, THAPSDRAFT_bd1023